ecYeastGEM_Std (SysBioChalmers/workshops): Glycerolipid metabolism (part 4 of 7)
Organism: Saccharomyces cerevisiae S288C
731 reactions and 29 genes.

reaction | equation | compartment | EC | gene rule | PMID
r_2994_REVNo1: PC (1-18:0, 2-18:1) diacylglycerol (1-16:1, 2-18:1) acyltransferase, ER membrane (reversible) (No1) | triglyceride (1-16:1, 2-18:1, 3-18:1) [endoplasmic reticulum membrane] + 1-acylglycerophosphocholine (18:0) [endoplasmic reticulum membrane] + 0.080221 prot_P40345 [cytoplasm] -> diglyceride (1-16:1, 2-18:1) [endoplasmic reticulum membrane] + phosphatidylcholine (1-18:0, 2-18:1) [endoplasmic reticulum membrane] | several | - | LRO1 | -
r_2991No1: PC (1-18:1, 2-16:1) diacylglycerol (1-16:1, 2-18:1) acyltransferase, ER membrane (No1) | diglyceride (1-16:1, 2-18:1) [endoplasmic reticulum membrane] + phosphatidylcholine (1-18:1, 2-16:1) [endoplasmic reticulum membrane] + 0.080221 prot_P40345 [cytoplasm] -> triglyceride (1-16:1, 2-18:1, 3-16:1) [endoplasmic reticulum membrane] + 1-acylglycerophosphocholine (18:1) [endoplasmic reticulum membrane] | several | - | LRO1 | -
r_2995_REVNo1: PC (1-18:1, 2-18:1) diacylglycerol (1-16:1, 2-18:1) acyltransferase, ER membrane (reversible) (No1) | triglyceride (1-16:1, 2-18:1, 3-18:1) [endoplasmic reticulum membrane] + 1-acylglycerophosphocholine (18:1) [endoplasmic reticulum membrane] + 0.080221 prot_P40345 [cytoplasm] -> diglyceride (1-16:1, 2-18:1) [endoplasmic reticulum membrane] + phosphatidylcholine (1-18:1, 2-18:1) [endoplasmic reticulum membrane] | several | - | LRO1 | -
r_2992No1: PC (1-16:0, 2-18:1) diacylglycerol (1-16:1, 2-18:1) acyltransferase, ER membrane (No1) | diglyceride (1-16:1, 2-18:1) [endoplasmic reticulum membrane] + phosphatidylcholine (1-16:0, 2-18:1) [endoplasmic reticulum membrane] + 0.080221 prot_P40345 [cytoplasm] -> triglyceride (1-16:1, 2-18:1, 3-18:1) [endoplasmic reticulum membrane] + 1-acylglycerophosphocholine (16:0) [endoplasmic reticulum membrane] | several | - | LRO1 | -
r_2993_REVNo1: PC (1-16:1, 2-18:1) diacylglycerol (1-16:1, 2-18:1) acyltransferase, ER membrane (reversible) (No1) | triglyceride (1-16:1, 2-18:1, 3-18:1) [endoplasmic reticulum membrane] + 1-acylglycerophosphocholine (16:1) [endoplasmic reticulum membrane] + 0.080221 prot_P40345 [cytoplasm] -> diglyceride (1-16:1, 2-18:1) [endoplasmic reticulum membrane] + phosphatidylcholine (1-16:1, 2-18:1) [endoplasmic reticulum membrane] | several | - | LRO1 | -
r_2993No1: PC (1-16:1, 2-18:1) diacylglycerol (1-16:1, 2-18:1) acyltransferase, ER membrane (No1) | diglyceride (1-16:1, 2-18:1) [endoplasmic reticulum membrane] + phosphatidylcholine (1-16:1, 2-18:1) [endoplasmic reticulum membrane] + 0.080221 prot_P40345 [cytoplasm] -> triglyceride (1-16:1, 2-18:1, 3-18:1) [endoplasmic reticulum membrane] + 1-acylglycerophosphocholine (16:1) [endoplasmic reticulum membrane] | several | - | LRO1 | -
r_2997_REVNo1: PC (1-16:1, 2-16:1) diacylglycerol (1-18:0, 2-18:1) acyltransferase, ER membrane (reversible) (No1) | triglyceride (1-18:0, 2-18:1, 3-16:1) [endoplasmic reticulum membrane] + 1-acylglycerophosphocholine (16:1) [endoplasmic reticulum membrane] + 0.080221 prot_P40345 [cytoplasm] -> diglyceride (1-18:0, 2-18:1) [endoplasmic reticulum membrane] + phosphatidylcholine (1-16:1, 2-16:1) [endoplasmic reticulum membrane] | several | - | LRO1 | -
arm_r_2373: diacylglycerol acyltransferase (1-18:0, 2-18:1, 3-16:0), ER membrane (arm) | palmitoyl-CoA + diglyceride (1-18:0, 2-18:1) -> pmet_r_2373 | endoplasmic reticulum membrane | - | ARE1 or ARE2 or DGA1 | -
r_2373No1: diacylglycerol acyltransferase (1-18:0, 2-18:1, 3-16:0), ER membrane (No1) | 2.69e-08 prot_P25628 [cytoplasm] + pmet_r_2373 [endoplasmic reticulum membrane] -> CoA [endoplasmic reticulum membrane] + triglyceride (1-18:0, 2-18:1, 3-16:0) [endoplasmic reticulum membrane] | several | - | ARE1 | -
r_2373No2: diacylglycerol acyltransferase (1-18:0, 2-18:1, 3-16:0), ER membrane (No2) | 2.69e-08 prot_P53629 [cytoplasm] + pmet_r_2373 [endoplasmic reticulum membrane] -> CoA [endoplasmic reticulum membrane] + triglyceride (1-18:0, 2-18:1, 3-16:0) [endoplasmic reticulum membrane] | several | - | ARE2 | -
r_2373No3: diacylglycerol acyltransferase (1-18:0, 2-18:1, 3-16:0), ER membrane (No3) | 0.00030193 prot_Q08650 [cytoplasm] + pmet_r_2373 [endoplasmic reticulum membrane] -> CoA [endoplasmic reticulum membrane] + triglyceride (1-18:0, 2-18:1, 3-16:0) [endoplasmic reticulum membrane] | several | - | DGA1 | -
arm_r_2381: diacylglycerol acyltransferase (1-18:0, 2-18:1, 3-16:1), ER membrane (arm) | palmitoleoyl-CoA(4-) + diglyceride (1-18:0, 2-18:1) -> pmet_r_2381 | endoplasmic reticulum membrane | - | ARE1 or ARE2 or DGA1 | -
r_2381No1: diacylglycerol acyltransferase (1-18:0, 2-18:1, 3-16:1), ER membrane (No1) | 2.69e-08 prot_P25628 [cytoplasm] + pmet_r_2381 [endoplasmic reticulum membrane] -> CoA [endoplasmic reticulum membrane] + triglyceride (1-18:0, 2-18:1, 3-16:1) [endoplasmic reticulum membrane] | several | - | ARE1 | -
r_2932_REVNo1: PE (1-16:0, 2-16:1) diacylglycerol (1-18:0, 2-18:1) acyltransferase, ER membrane (reversible) (No1) | triglyceride (1-18:0, 2-18:1, 3-16:1) [endoplasmic reticulum membrane] + 1-acylglycerophosphoethanolamine (16:0) [endoplasmic reticulum membrane] + 0.080221 prot_P40345 [cytoplasm] -> diglyceride (1-18:0, 2-18:1) [endoplasmic reticulum membrane] + phosphatidylethanolamine (1-16:0, 2-16:1) [endoplasmic reticulum membrane] | several | - | LRO1 | -
arm_r_2389: diacylglycerol acyltransferase (1-18:0, 2-18:1, 3-18:0), ER membrane (arm) | stearoyl-CoA + diglyceride (1-18:0, 2-18:1) -> pmet_r_2389 | endoplasmic reticulum membrane | - | ARE1 or ARE2 or DGA1 | -
r_2389No1: diacylglycerol acyltransferase (1-18:0, 2-18:1, 3-18:0), ER membrane (No1) | 2.69e-08 prot_P25628 [cytoplasm] + pmet_r_2389 [endoplasmic reticulum membrane] -> CoA [endoplasmic reticulum membrane] + triglyceride (1-18:0, 2-18:1, 3-18:0) [endoplasmic reticulum membrane] | several | - | ARE1 | -
r_2389No2: diacylglycerol acyltransferase (1-18:0, 2-18:1, 3-18:0), ER membrane (No2) | 2.69e-08 prot_P53629 [cytoplasm] + pmet_r_2389 [endoplasmic reticulum membrane] -> CoA [endoplasmic reticulum membrane] + triglyceride (1-18:0, 2-18:1, 3-18:0) [endoplasmic reticulum membrane] | several | - | ARE2 | -
r_2389No3: diacylglycerol acyltransferase (1-18:0, 2-18:1, 3-18:0), ER membrane (No3) | 0.00030193 prot_Q08650 [cytoplasm] + pmet_r_2389 [endoplasmic reticulum membrane] -> CoA [endoplasmic reticulum membrane] + triglyceride (1-18:0, 2-18:1, 3-18:0) [endoplasmic reticulum membrane] | several | - | DGA1 | -
arm_r_2397: diacylglycerol acyltransferase (1-18:0, 2-18:1, 3-18:1), ER membrane (arm) | oleoyl-CoA + diglyceride (1-18:0, 2-18:1) -> pmet_r_2397 | endoplasmic reticulum membrane | - | ARE1 or ARE2 or DGA1 | -
r_2397No1: diacylglycerol acyltransferase (1-18:0, 2-18:1, 3-18:1), ER membrane (No1) | 2.69e-08 prot_P25628 [cytoplasm] + pmet_r_2397 [endoplasmic reticulum membrane] -> CoA [endoplasmic reticulum membrane] + triglyceride (1-18:0, 2-18:1, 3-18:1) [endoplasmic reticulum membrane] | several | - | ARE1 | -
r_2936_REVNo1: PE (1-16:0, 2-18:1) diacylglycerol (1-18:0, 2-18:1) acyltransferase, ER membrane (reversible) (No1) | triglyceride (1-18:0, 2-18:1, 3-18:1) [endoplasmic reticulum membrane] + 1-acylglycerophosphoethanolamine (16:0) [endoplasmic reticulum membrane] + 0.080221 prot_P40345 [cytoplasm] -> diglyceride (1-18:0, 2-18:1) [endoplasmic reticulum membrane] + phosphatidylethanolamine (1-16:0, 2-18:1) [endoplasmic reticulum membrane] | several | - | LRO1 | -
r_2932No1: PE (1-16:0, 2-16:1) diacylglycerol (1-18:0, 2-18:1) acyltransferase, ER membrane (No1) | diglyceride (1-18:0, 2-18:1) [endoplasmic reticulum membrane] + phosphatidylethanolamine (1-16:0, 2-16:1) [endoplasmic reticulum membrane] + 0.080221 prot_P40345 [cytoplasm] -> triglyceride (1-18:0, 2-18:1, 3-16:1) [endoplasmic reticulum membrane] + 1-acylglycerophosphoethanolamine (16:0) [endoplasmic reticulum membrane] | several | - | LRO1 | -
r_2933_REVNo1: PE (1-16:1, 2-16:1) diacylglycerol (1-18:0, 2-18:1) acyltransferase, ER membrane (reversible) (No1) | triglyceride (1-18:0, 2-18:1, 3-16:1) [endoplasmic reticulum membrane] + 1-acylglycerophosphoethanolamine (16:1) [endoplasmic reticulum membrane] + 0.080221 prot_P40345 [cytoplasm] -> diglyceride (1-18:0, 2-18:1) [endoplasmic reticulum membrane] + phosphatidylethanolamine (1-16:1, 2-16:1) [endoplasmic reticulum membrane] | several | - | LRO1 | -
r_2933No1: PE (1-16:1, 2-16:1) diacylglycerol (1-18:0, 2-18:1) acyltransferase, ER membrane (No1) | diglyceride (1-18:0, 2-18:1) [endoplasmic reticulum membrane] + phosphatidylethanolamine (1-16:1, 2-16:1) [endoplasmic reticulum membrane] + 0.080221 prot_P40345 [cytoplasm] -> triglyceride (1-18:0, 2-18:1, 3-16:1) [endoplasmic reticulum membrane] + 1-acylglycerophosphoethanolamine (16:1) [endoplasmic reticulum membrane] | several | - | LRO1 | -
r_2934_REVNo1: PE (1-18:0, 2-16:1) diacylglycerol (1-18:0, 2-18:1) acyltransferase, ER membrane (reversible) (No1) | triglyceride (1-18:0, 2-18:1, 3-16:1) [endoplasmic reticulum membrane] + 1-acylglycerophosphoethanolamine (18:0) [endoplasmic reticulum membrane] + 0.080221 prot_P40345 [cytoplasm] -> diglyceride (1-18:0, 2-18:1) [endoplasmic reticulum membrane] + phosphatidylethanolamine (1-18:0, 2-16:1) [endoplasmic reticulum membrane] | several | - | LRO1 | -
r_2934No1: PE (1-18:0, 2-16:1) diacylglycerol (1-18:0, 2-18:1) acyltransferase, ER membrane (No1) | diglyceride (1-18:0, 2-18:1) [endoplasmic reticulum membrane] + phosphatidylethanolamine (1-18:0, 2-16:1) [endoplasmic reticulum membrane] + 0.080221 prot_P40345 [cytoplasm] -> triglyceride (1-18:0, 2-18:1, 3-16:1) [endoplasmic reticulum membrane] + 1-acylglycerophosphoethanolamine (18:0) [endoplasmic reticulum membrane] | several | - | LRO1 | -
r_2935_REVNo1: PE (1-18:1, 2-16:1) diacylglycerol (1-18:0, 2-18:1) acyltransferase, ER membrane (reversible) (No1) | triglyceride (1-18:0, 2-18:1, 3-16:1) [endoplasmic reticulum membrane] + 1-acylglycerophosphoethanolamine (18:1) [endoplasmic reticulum membrane] + 0.080221 prot_P40345 [cytoplasm] -> diglyceride (1-18:0, 2-18:1) [endoplasmic reticulum membrane] + phosphatidylethanolamine (1-18:1, 2-16:1) [endoplasmic reticulum membrane] | several | - | LRO1 | -
r_2935No1: PE (1-18:1, 2-16:1) diacylglycerol (1-18:0, 2-18:1) acyltransferase, ER membrane (No1) | diglyceride (1-18:0, 2-18:1) [endoplasmic reticulum membrane] + phosphatidylethanolamine (1-18:1, 2-16:1) [endoplasmic reticulum membrane] + 0.080221 prot_P40345 [cytoplasm] -> triglyceride (1-18:0, 2-18:1, 3-16:1) [endoplasmic reticulum membrane] + 1-acylglycerophosphoethanolamine (18:1) [endoplasmic reticulum membrane] | several | - | LRO1 | -
r_2996_REVNo1: PC (1-16:0, 2-16:1) diacylglycerol (1-18:0, 2-18:1) acyltransferase, ER membrane (reversible) (No1) | triglyceride (1-18:0, 2-18:1, 3-16:1) [endoplasmic reticulum membrane] + 1-acylglycerophosphocholine (16:0) [endoplasmic reticulum membrane] + 0.080221 prot_P40345 [cytoplasm] -> diglyceride (1-18:0, 2-18:1) [endoplasmic reticulum membrane] + phosphatidylcholine (1-16:0, 2-16:1) [endoplasmic reticulum membrane] | several | - | LRO1 | -
r_2936No1: PE (1-16:0, 2-18:1) diacylglycerol (1-18:0, 2-18:1) acyltransferase, ER membrane (No1) | diglyceride (1-18:0, 2-18:1) [endoplasmic reticulum membrane] + phosphatidylethanolamine (1-16:0, 2-18:1) [endoplasmic reticulum membrane] + 0.080221 prot_P40345 [cytoplasm] -> triglyceride (1-18:0, 2-18:1, 3-18:1) [endoplasmic reticulum membrane] + 1-acylglycerophosphoethanolamine (16:0) [endoplasmic reticulum membrane] | several | - | LRO1 | -
r_2937_REVNo1: PE (1-16:1, 2-18:1) diacylglycerol (1-18:0, 2-18:1) acyltransferase, ER membrane (reversible) (No1) | triglyceride (1-18:0, 2-18:1, 3-18:1) [endoplasmic reticulum membrane] + 1-acylglycerophosphoethanolamine (16:1) [endoplasmic reticulum membrane] + 0.080221 prot_P40345 [cytoplasm] -> diglyceride (1-18:0, 2-18:1) [endoplasmic reticulum membrane] + phosphatidylethanolamine (1-16:1, 2-18:1) [endoplasmic reticulum membrane] | several | - | LRO1 | -
r_2937No1: PE (1-16:1, 2-18:1) diacylglycerol (1-18:0, 2-18:1) acyltransferase, ER membrane (No1) | diglyceride (1-18:0, 2-18:1) [endoplasmic reticulum membrane] + phosphatidylethanolamine (1-16:1, 2-18:1) [endoplasmic reticulum membrane] + 0.080221 prot_P40345 [cytoplasm] -> triglyceride (1-18:0, 2-18:1, 3-18:1) [endoplasmic reticulum membrane] + 1-acylglycerophosphoethanolamine (16:1) [endoplasmic reticulum membrane] | several | - | LRO1 | -
r_2938_REVNo1: PE (1-18:0, 2-18:1) diacylglycerol (1-18:0, 2-18:1) acyltransferase, ER membrane (reversible) (No1) | triglyceride (1-18:0, 2-18:1, 3-18:1) [endoplasmic reticulum membrane] + 1-acylglycerophosphoethanolamine (18:0) [endoplasmic reticulum membrane] + 0.080221 prot_P40345 [cytoplasm] -> diglyceride (1-18:0, 2-18:1) [endoplasmic reticulum membrane] + phosphatidylethanolamine (1-18:0, 2-18:1) [endoplasmic reticulum membrane] | several | - | LRO1 | -
r_2938No1: PE (1-18:0, 2-18:1) diacylglycerol (1-18:0, 2-18:1) acyltransferase, ER membrane (No1) | diglyceride (1-18:0, 2-18:1) [endoplasmic reticulum membrane] + phosphatidylethanolamine (1-18:0, 2-18:1) [endoplasmic reticulum membrane] + 0.080221 prot_P40345 [cytoplasm] -> triglyceride (1-18:0, 2-18:1, 3-18:1) [endoplasmic reticulum membrane] + 1-acylglycerophosphoethanolamine (18:0) [endoplasmic reticulum membrane] | several | - | LRO1 | -
r_2939_REVNo1: PE (1-18:1, 2-18:1) diacylglycerol (1-18:0, 2-18:1) acyltransferase, ER membrane (reversible) (No1) | triglyceride (1-18:0, 2-18:1, 3-18:1) [endoplasmic reticulum membrane] + 1-acylglycerophosphoethanolamine (18:1) [endoplasmic reticulum membrane] + 0.080221 prot_P40345 [cytoplasm] -> diglyceride (1-18:0, 2-18:1) [endoplasmic reticulum membrane] + phosphatidylethanolamine (1-18:1, 2-18:1) [endoplasmic reticulum membrane] | several | - | LRO1 | -
r_2939No1: PE (1-18:1, 2-18:1) diacylglycerol (1-18:0, 2-18:1) acyltransferase, ER membrane (No1) | diglyceride (1-18:0, 2-18:1) [endoplasmic reticulum membrane] + phosphatidylethanolamine (1-18:1, 2-18:1) [endoplasmic reticulum membrane] + 0.080221 prot_P40345 [cytoplasm] -> triglyceride (1-18:0, 2-18:1, 3-18:1) [endoplasmic reticulum membrane] + 1-acylglycerophosphoethanolamine (18:1) [endoplasmic reticulum membrane] | several | - | LRO1 | -
r_3000_REVNo1: PC (1-16:0, 2-18:1) diacylglycerol (1-18:0, 2-18:1) acyltransferase, ER membrane (reversible) (No1) | triglyceride (1-18:0, 2-18:1, 3-18:1) [endoplasmic reticulum membrane] + 1-acylglycerophosphocholine (16:0) [endoplasmic reticulum membrane] + 0.080221 prot_P40345 [cytoplasm] -> diglyceride (1-18:0, 2-18:1) [endoplasmic reticulum membrane] + phosphatidylcholine (1-16:0, 2-18:1) [endoplasmic reticulum membrane] | several | - | LRO1 | -
r_2996No1: PC (1-16:0, 2-16:1) diacylglycerol (1-18:0, 2-18:1) acyltransferase, ER membrane (No1) | diglyceride (1-18:0, 2-18:1) [endoplasmic reticulum membrane] + phosphatidylcholine (1-16:0, 2-16:1) [endoplasmic reticulum membrane] + 0.080221 prot_P40345 [cytoplasm] -> triglyceride (1-18:0, 2-18:1, 3-16:1) [endoplasmic reticulum membrane] + 1-acylglycerophosphocholine (16:0) [endoplasmic reticulum membrane] | several | - | LRO1 | -
r_2998_REVNo1: PC (1-18:0, 2-16:1) diacylglycerol (1-18:0, 2-18:1) acyltransferase, ER membrane (reversible) (No1) | triglyceride (1-18:0, 2-18:1, 3-16:1) [endoplasmic reticulum membrane] + 1-acylglycerophosphocholine (18:0) [endoplasmic reticulum membrane] + 0.080221 prot_P40345 [cytoplasm] -> diglyceride (1-18:0, 2-18:1) [endoplasmic reticulum membrane] + phosphatidylcholine (1-18:0, 2-16:1) [endoplasmic reticulum membrane] | several | - | LRO1 | -
r_2997No1: PC (1-16:1, 2-16:1) diacylglycerol (1-18:0, 2-18:1) acyltransferase, ER membrane (No1) | diglyceride (1-18:0, 2-18:1) [endoplasmic reticulum membrane] + phosphatidylcholine (1-16:1, 2-16:1) [endoplasmic reticulum membrane] + 0.080221 prot_P40345 [cytoplasm] -> triglyceride (1-18:0, 2-18:1, 3-16:1) [endoplasmic reticulum membrane] + 1-acylglycerophosphocholine (16:1) [endoplasmic reticulum membrane] | several | - | LRO1 | -
r_2999_REVNo1: PC (1-18:1, 2-16:1) diacylglycerol (1-18:0, 2-18:1) acyltransferase, ER membrane (reversible) (No1) | triglyceride (1-18:0, 2-18:1, 3-16:1) [endoplasmic reticulum membrane] + 1-acylglycerophosphocholine (18:1) [endoplasmic reticulum membrane] + 0.080221 prot_P40345 [cytoplasm] -> diglyceride (1-18:0, 2-18:1) [endoplasmic reticulum membrane] + phosphatidylcholine (1-18:1, 2-16:1) [endoplasmic reticulum membrane] | several | - | LRO1 | -
r_2998No1: PC (1-18:0, 2-16:1) diacylglycerol (1-18:0, 2-18:1) acyltransferase, ER membrane (No1) | diglyceride (1-18:0, 2-18:1) [endoplasmic reticulum membrane] + phosphatidylcholine (1-18:0, 2-16:1) [endoplasmic reticulum membrane] + 0.080221 prot_P40345 [cytoplasm] -> triglyceride (1-18:0, 2-18:1, 3-16:1) [endoplasmic reticulum membrane] + 1-acylglycerophosphocholine (18:0) [endoplasmic reticulum membrane] | several | - | LRO1 | -
r_3002_REVNo1: PC (1-18:0, 2-18:1) diacylglycerol (1-18:0, 2-18:1) acyltransferase, ER membrane (reversible) (No1) | triglyceride (1-18:0, 2-18:1, 3-18:1) [endoplasmic reticulum membrane] + 1-acylglycerophosphocholine (18:0) [endoplasmic reticulum membrane] + 0.080221 prot_P40345 [cytoplasm] -> diglyceride (1-18:0, 2-18:1) [endoplasmic reticulum membrane] + phosphatidylcholine (1-18:0, 2-18:1) [endoplasmic reticulum membrane] | several | - | LRO1 | -
r_2999No1: PC (1-18:1, 2-16:1) diacylglycerol (1-18:0, 2-18:1) acyltransferase, ER membrane (No1) | diglyceride (1-18:0, 2-18:1) [endoplasmic reticulum membrane] + phosphatidylcholine (1-18:1, 2-16:1) [endoplasmic reticulum membrane] + 0.080221 prot_P40345 [cytoplasm] -> triglyceride (1-18:0, 2-18:1, 3-16:1) [endoplasmic reticulum membrane] + 1-acylglycerophosphocholine (18:1) [endoplasmic reticulum membrane] | several | - | LRO1 | -
r_3003_REVNo1: PC (1-18:1, 2-18:1) diacylglycerol (1-18:0, 2-18:1) acyltransferase, ER membrane (reversible) (No1) | triglyceride (1-18:0, 2-18:1, 3-18:1) [endoplasmic reticulum membrane] + 1-acylglycerophosphocholine (18:1) [endoplasmic reticulum membrane] + 0.080221 prot_P40345 [cytoplasm] -> diglyceride (1-18:0, 2-18:1) [endoplasmic reticulum membrane] + phosphatidylcholine (1-18:1, 2-18:1) [endoplasmic reticulum membrane] | several | - | LRO1 | -
r_3000No1: PC (1-16:0, 2-18:1) diacylglycerol (1-18:0, 2-18:1) acyltransferase, ER membrane (No1) | diglyceride (1-18:0, 2-18:1) [endoplasmic reticulum membrane] + phosphatidylcholine (1-16:0, 2-18:1) [endoplasmic reticulum membrane] + 0.080221 prot_P40345 [cytoplasm] -> triglyceride (1-18:0, 2-18:1, 3-18:1) [endoplasmic reticulum membrane] + 1-acylglycerophosphocholine (16:0) [endoplasmic reticulum membrane] | several | - | LRO1 | -
r_3001_REVNo1: PC (1-16:1, 2-18:1) diacylglycerol (1-18:0, 2-18:1) acyltransferase, ER membrane (reversible) (No1) | triglyceride (1-18:0, 2-18:1, 3-18:1) [endoplasmic reticulum membrane] + 1-acylglycerophosphocholine (16:1) [endoplasmic reticulum membrane] + 0.080221 prot_P40345 [cytoplasm] -> diglyceride (1-18:0, 2-18:1) [endoplasmic reticulum membrane] + phosphatidylcholine (1-16:1, 2-18:1) [endoplasmic reticulum membrane] | several | - | LRO1 | -
r_3001No1: PC (1-16:1, 2-18:1) diacylglycerol (1-18:0, 2-18:1) acyltransferase, ER membrane (No1) | diglyceride (1-18:0, 2-18:1) [endoplasmic reticulum membrane] + phosphatidylcholine (1-16:1, 2-18:1) [endoplasmic reticulum membrane] + 0.080221 prot_P40345 [cytoplasm] -> triglyceride (1-18:0, 2-18:1, 3-18:1) [endoplasmic reticulum membrane] + 1-acylglycerophosphocholine (16:1) [endoplasmic reticulum membrane] | several | - | LRO1 | -
r_3005_REVNo1: PC (1-16:1, 2-16:1) diacylglycerol (1-18:1, 2-18:1) acyltransferase, ER membrane (reversible) (No1) | triglyceride (1-18:1, 2-18:1, 3-16:1) [endoplasmic reticulum membrane] + 1-acylglycerophosphocholine (16:1) [endoplasmic reticulum membrane] + 0.080221 prot_P40345 [cytoplasm] -> diglyceride (1-18:1, 2-18:1) [endoplasmic reticulum membrane] + phosphatidylcholine (1-16:1, 2-16:1) [endoplasmic reticulum membrane] | several | - | LRO1 | -
arm_r_2375: diacylglycerol acyltransferase (1-18:1, 2-18:1, 3-16:0), ER membrane (arm) | palmitoyl-CoA + diglyceride (1-18:1, 2-18:1) -> pmet_r_2375 | endoplasmic reticulum membrane | - | ARE1 or ARE2 or DGA1 | -
r_2375No1: diacylglycerol acyltransferase (1-18:1, 2-18:1, 3-16:0), ER membrane (No1) | 2.69e-08 prot_P25628 [cytoplasm] + pmet_r_2375 [endoplasmic reticulum membrane] -> CoA [endoplasmic reticulum membrane] + triglyceride (1-18:1, 2-18:1, 3-16:0) [endoplasmic reticulum membrane] | several | - | ARE1 | -
r_2375No2: diacylglycerol acyltransferase (1-18:1, 2-18:1, 3-16:0), ER membrane (No2) | 2.69e-08 prot_P53629 [cytoplasm] + pmet_r_2375 [endoplasmic reticulum membrane] -> CoA [endoplasmic reticulum membrane] + triglyceride (1-18:1, 2-18:1, 3-16:0) [endoplasmic reticulum membrane] | several | - | ARE2 | -
r_2375No3: diacylglycerol acyltransferase (1-18:1, 2-18:1, 3-16:0), ER membrane (No3) | 0.00030193 prot_Q08650 [cytoplasm] + pmet_r_2375 [endoplasmic reticulum membrane] -> CoA [endoplasmic reticulum membrane] + triglyceride (1-18:1, 2-18:1, 3-16:0) [endoplasmic reticulum membrane] | several | - | DGA1 | -
arm_r_2383: diacylglycerol acyltransferase (1-18:1, 2-18:1, 3-16:1), ER membrane (arm) | palmitoleoyl-CoA(4-) + diglyceride (1-18:1, 2-18:1) -> pmet_r_2383 | endoplasmic reticulum membrane | - | ARE1 or ARE2 or DGA1 | -
r_2383No1: diacylglycerol acyltransferase (1-18:1, 2-18:1, 3-16:1), ER membrane (No1) | 2.69e-08 prot_P25628 [cytoplasm] + pmet_r_2383 [endoplasmic reticulum membrane] -> CoA [endoplasmic reticulum membrane] + triglyceride (1-18:1, 2-18:1, 3-16:1) [endoplasmic reticulum membrane] | several | - | ARE1 | -
r_2940_REVNo1: PE (1-16:0, 2-16:1) diacylglycerol (1-18:1, 2-18:1) acyltransferase, ER membrane (reversible) (No1) | triglyceride (1-18:1, 2-18:1, 3-16:1) [endoplasmic reticulum membrane] + 1-acylglycerophosphoethanolamine (16:0) [endoplasmic reticulum membrane] + 0.080221 prot_P40345 [cytoplasm] -> diglyceride (1-18:1, 2-18:1) [endoplasmic reticulum membrane] + phosphatidylethanolamine (1-16:0, 2-16:1) [endoplasmic reticulum membrane] | several | - | LRO1 | -
arm_r_2391: diacylglycerol acyltransferase (1-18:1, 2-18:1, 3-18:0), ER membrane (arm) | stearoyl-CoA + diglyceride (1-18:1, 2-18:1) -> pmet_r_2391 | endoplasmic reticulum membrane | - | ARE1 or ARE2 or DGA1 | -
r_2391No1: diacylglycerol acyltransferase (1-18:1, 2-18:1, 3-18:0), ER membrane (No1) | 2.69e-08 prot_P25628 [cytoplasm] + pmet_r_2391 [endoplasmic reticulum membrane] -> CoA [endoplasmic reticulum membrane] + triglyceride (1-18:1, 2-18:1, 3-18:0) [endoplasmic reticulum membrane] | several | - | ARE1 | -
r_2391No2: diacylglycerol acyltransferase (1-18:1, 2-18:1, 3-18:0), ER membrane (No2) | 2.69e-08 prot_P53629 [cytoplasm] + pmet_r_2391 [endoplasmic reticulum membrane] -> CoA [endoplasmic reticulum membrane] + triglyceride (1-18:1, 2-18:1, 3-18:0) [endoplasmic reticulum membrane] | several | - | ARE2 | -
r_2391No3: diacylglycerol acyltransferase (1-18:1, 2-18:1, 3-18:0), ER membrane (No3) | 0.00030193 prot_Q08650 [cytoplasm] + pmet_r_2391 [endoplasmic reticulum membrane] -> CoA [endoplasmic reticulum membrane] + triglyceride (1-18:1, 2-18:1, 3-18:0) [endoplasmic reticulum membrane] | several | - | DGA1 | -
arm_r_2399: diacylglycerol acyltransferase (1-18:1, 2-18:1, 3-18:1), ER membrane (arm) | oleoyl-CoA + diglyceride (1-18:1, 2-18:1) -> pmet_r_2399 | endoplasmic reticulum membrane | - | ARE1 or ARE2 or DGA1 | -
r_2399No1: diacylglycerol acyltransferase (1-18:1, 2-18:1, 3-18:1), ER membrane (No1) | 2.69e-08 prot_P25628 [cytoplasm] + pmet_r_2399 [endoplasmic reticulum membrane] -> CoA [endoplasmic reticulum membrane] + triglyceride (1-18:1, 2-18:1, 3-18:1) [endoplasmic reticulum membrane] | several | - | ARE1 | -
r_2944_REVNo1: PE (1-16:0, 2-18:1) diacylglycerol (1-18:1, 2-18:1) acyltransferase, ER membrane (reversible) (No1) | triglyceride (1-18:1, 2-18:1, 3-18:1) [endoplasmic reticulum membrane] + 1-acylglycerophosphoethanolamine (16:0) [endoplasmic reticulum membrane] + 0.080221 prot_P40345 [cytoplasm] -> diglyceride (1-18:1, 2-18:1) [endoplasmic reticulum membrane] + phosphatidylethanolamine (1-16:0, 2-18:1) [endoplasmic reticulum membrane] | several | - | LRO1 | -
r_2940No1: PE (1-16:0, 2-16:1) diacylglycerol (1-18:1, 2-18:1) acyltransferase, ER membrane (No1) | diglyceride (1-18:1, 2-18:1) [endoplasmic reticulum membrane] + phosphatidylethanolamine (1-16:0, 2-16:1) [endoplasmic reticulum membrane] + 0.080221 prot_P40345 [cytoplasm] -> triglyceride (1-18:1, 2-18:1, 3-16:1) [endoplasmic reticulum membrane] + 1-acylglycerophosphoethanolamine (16:0) [endoplasmic reticulum membrane] | several | - | LRO1 | -
r_2941_REVNo1: PE (1-16:1, 2-16:1) diacylglycerol (1-18:1, 2-18:1) acyltransferase, ER membrane (reversible) (No1) | triglyceride (1-18:1, 2-18:1, 3-16:1) [endoplasmic reticulum membrane] + 1-acylglycerophosphoethanolamine (16:1) [endoplasmic reticulum membrane] + 0.080221 prot_P40345 [cytoplasm] -> diglyceride (1-18:1, 2-18:1) [endoplasmic reticulum membrane] + phosphatidylethanolamine (1-16:1, 2-16:1) [endoplasmic reticulum membrane] | several | - | LRO1 | -
r_2941No1: PE (1-16:1, 2-16:1) diacylglycerol (1-18:1, 2-18:1) acyltransferase, ER membrane (No1) | diglyceride (1-18:1, 2-18:1) [endoplasmic reticulum membrane] + phosphatidylethanolamine (1-16:1, 2-16:1) [endoplasmic reticulum membrane] + 0.080221 prot_P40345 [cytoplasm] -> triglyceride (1-18:1, 2-18:1, 3-16:1) [endoplasmic reticulum membrane] + 1-acylglycerophosphoethanolamine (16:1) [endoplasmic reticulum membrane] | several | - | LRO1 | -
r_2942_REVNo1: PE (1-18:0, 2-16:1) diacylglycerol (1-18:1, 2-18:1) acyltransferase, ER membrane (reversible) (No1) | triglyceride (1-18:1, 2-18:1, 3-16:1) [endoplasmic reticulum membrane] + 1-acylglycerophosphoethanolamine (18:0) [endoplasmic reticulum membrane] + 0.080221 prot_P40345 [cytoplasm] -> diglyceride (1-18:1, 2-18:1) [endoplasmic reticulum membrane] + phosphatidylethanolamine (1-18:0, 2-16:1) [endoplasmic reticulum membrane] | several | - | LRO1 | -
r_2942No1: PE (1-18:0, 2-16:1) diacylglycerol (1-18:1, 2-18:1) acyltransferase, ER membrane (No1) | diglyceride (1-18:1, 2-18:1) [endoplasmic reticulum membrane] + phosphatidylethanolamine (1-18:0, 2-16:1) [endoplasmic reticulum membrane] + 0.080221 prot_P40345 [cytoplasm] -> triglyceride (1-18:1, 2-18:1, 3-16:1) [endoplasmic reticulum membrane] + 1-acylglycerophosphoethanolamine (18:0) [endoplasmic reticulum membrane] | several | - | LRO1 | -
r_2943_REVNo1: PE (1-18:1, 2-16:1) diacylglycerol (1-18:1, 2-18:1) acyltransferase, ER membrane (reversible) (No1) | triglyceride (1-18:1, 2-18:1, 3-16:1) [endoplasmic reticulum membrane] + 1-acylglycerophosphoethanolamine (18:1) [endoplasmic reticulum membrane] + 0.080221 prot_P40345 [cytoplasm] -> diglyceride (1-18:1, 2-18:1) [endoplasmic reticulum membrane] + phosphatidylethanolamine (1-18:1, 2-16:1) [endoplasmic reticulum membrane] | several | - | LRO1 | -
r_2943No1: PE (1-18:1, 2-16:1) diacylglycerol (1-18:1, 2-18:1) acyltransferase, ER membrane (No1) | diglyceride (1-18:1, 2-18:1) [endoplasmic reticulum membrane] + phosphatidylethanolamine (1-18:1, 2-16:1) [endoplasmic reticulum membrane] + 0.080221 prot_P40345 [cytoplasm] -> triglyceride (1-18:1, 2-18:1, 3-16:1) [endoplasmic reticulum membrane] + 1-acylglycerophosphoethanolamine (18:1) [endoplasmic reticulum membrane] | several | - | LRO1 | -
r_3004_REVNo1: PC (1-16:0, 2-16:1) diacylglycerol (1-18:1, 2-18:1) acyltransferase, ER membrane (reversible) (No1) | triglyceride (1-18:1, 2-18:1, 3-16:1) [endoplasmic reticulum membrane] + 1-acylglycerophosphocholine (16:0) [endoplasmic reticulum membrane] + 0.080221 prot_P40345 [cytoplasm] -> diglyceride (1-18:1, 2-18:1) [endoplasmic reticulum membrane] + phosphatidylcholine (1-16:0, 2-16:1) [endoplasmic reticulum membrane] | several | - | LRO1 | -
r_2944No1: PE (1-16:0, 2-18:1) diacylglycerol (1-18:1, 2-18:1) acyltransferase, ER membrane (No1) | diglyceride (1-18:1, 2-18:1) [endoplasmic reticulum membrane] + phosphatidylethanolamine (1-16:0, 2-18:1) [endoplasmic reticulum membrane] + 0.080221 prot_P40345 [cytoplasm] -> triglyceride (1-18:1, 2-18:1, 3-18:1) [endoplasmic reticulum membrane] + 1-acylglycerophosphoethanolamine (16:0) [endoplasmic reticulum membrane] | several | - | LRO1 | -
r_2945_REVNo1: PE (1-16:1, 2-18:1) diacylglycerol (1-18:1, 2-18:1) acyltransferase, ER membrane (reversible) (No1) | triglyceride (1-18:1, 2-18:1, 3-18:1) [endoplasmic reticulum membrane] + 1-acylglycerophosphoethanolamine (16:1) [endoplasmic reticulum membrane] + 0.080221 prot_P40345 [cytoplasm] -> diglyceride (1-18:1, 2-18:1) [endoplasmic reticulum membrane] + phosphatidylethanolamine (1-16:1, 2-18:1) [endoplasmic reticulum membrane] | several | - | LRO1 | -
r_2945No1: PE (1-16:1, 2-18:1) diacylglycerol (1-18:1, 2-18:1) acyltransferase, ER membrane (No1) | diglyceride (1-18:1, 2-18:1) [endoplasmic reticulum membrane] + phosphatidylethanolamine (1-16:1, 2-18:1) [endoplasmic reticulum membrane] + 0.080221 prot_P40345 [cytoplasm] -> triglyceride (1-18:1, 2-18:1, 3-18:1) [endoplasmic reticulum membrane] + 1-acylglycerophosphoethanolamine (16:1) [endoplasmic reticulum membrane] | several | - | LRO1 | -
r_2946_REVNo1: PE (1-18:0, 2-18:1) diacylglycerol (1-18:1, 2-18:1) acyltransferase, ER membrane (reversible) (No1) | triglyceride (1-18:1, 2-18:1, 3-18:1) [endoplasmic reticulum membrane] + 1-acylglycerophosphoethanolamine (18:0) [endoplasmic reticulum membrane] + 0.080221 prot_P40345 [cytoplasm] -> diglyceride (1-18:1, 2-18:1) [endoplasmic reticulum membrane] + phosphatidylethanolamine (1-18:0, 2-18:1) [endoplasmic reticulum membrane] | several | - | LRO1 | -
r_2946No1: PE (1-18:0, 2-18:1) diacylglycerol (1-18:1, 2-18:1) acyltransferase, ER membrane (No1) | diglyceride (1-18:1, 2-18:1) [endoplasmic reticulum membrane] + phosphatidylethanolamine (1-18:0, 2-18:1) [endoplasmic reticulum membrane] + 0.080221 prot_P40345 [cytoplasm] -> triglyceride (1-18:1, 2-18:1, 3-18:1) [endoplasmic reticulum membrane] + 1-acylglycerophosphoethanolamine (18:0) [endoplasmic reticulum membrane] | several | - | LRO1 | -
r_2947_REVNo1: PE (1-18:1, 2-18:1) diacylglycerol (1-18:1, 2-18:1) acyltransferase, ER membrane (reversible) (No1) | triglyceride (1-18:1, 2-18:1, 3-18:1) [endoplasmic reticulum membrane] + 1-acylglycerophosphoethanolamine (18:1) [endoplasmic reticulum membrane] + 0.080221 prot_P40345 [cytoplasm] -> diglyceride (1-18:1, 2-18:1) [endoplasmic reticulum membrane] + phosphatidylethanolamine (1-18:1, 2-18:1) [endoplasmic reticulum membrane] | several | - | LRO1 | -
r_2947No1: PE (1-18:1, 2-18:1) diacylglycerol (1-18:1, 2-18:1) acyltransferase, ER membrane (No1) | diglyceride (1-18:1, 2-18:1) [endoplasmic reticulum membrane] + phosphatidylethanolamine (1-18:1, 2-18:1) [endoplasmic reticulum membrane] + 0.080221 prot_P40345 [cytoplasm] -> triglyceride (1-18:1, 2-18:1, 3-18:1) [endoplasmic reticulum membrane] + 1-acylglycerophosphoethanolamine (18:1) [endoplasmic reticulum membrane] | several | - | LRO1 | -
r_3008_REVNo1: PC (1-16:0, 2-18:1) diacylglycerol (1-18:1, 2-18:1) acyltransferase, ER membrane (reversible) (No1) | triglyceride (1-18:1, 2-18:1, 3-18:1) [endoplasmic reticulum membrane] + 1-acylglycerophosphocholine (16:0) [endoplasmic reticulum membrane] + 0.080221 prot_P40345 [cytoplasm] -> diglyceride (1-18:1, 2-18:1) [endoplasmic reticulum membrane] + phosphatidylcholine (1-16:0, 2-18:1) [endoplasmic reticulum membrane] | several | - | LRO1 | -
r_3004No1: PC (1-16:0, 2-16:1) diacylglycerol (1-18:1, 2-18:1) acyltransferase, ER membrane (No1) | diglyceride (1-18:1, 2-18:1) [endoplasmic reticulum membrane] + phosphatidylcholine (1-16:0, 2-16:1) [endoplasmic reticulum membrane] + 0.080221 prot_P40345 [cytoplasm] -> triglyceride (1-18:1, 2-18:1, 3-16:1) [endoplasmic reticulum membrane] + 1-acylglycerophosphocholine (16:0) [endoplasmic reticulum membrane] | several | - | LRO1 | -
r_3006_REVNo1: PC (1-18:0, 2-16:1) diacylglycerol (1-18:1, 2-18:1) acyltransferase, ER membrane (reversible) (No1) | triglyceride (1-18:1, 2-18:1, 3-16:1) [endoplasmic reticulum membrane] + 1-acylglycerophosphocholine (18:0) [endoplasmic reticulum membrane] + 0.080221 prot_P40345 [cytoplasm] -> diglyceride (1-18:1, 2-18:1) [endoplasmic reticulum membrane] + phosphatidylcholine (1-18:0, 2-16:1) [endoplasmic reticulum membrane] | several | - | LRO1 | -
r_3005No1: PC (1-16:1, 2-16:1) diacylglycerol (1-18:1, 2-18:1) acyltransferase, ER membrane (No1) | diglyceride (1-18:1, 2-18:1) [endoplasmic reticulum membrane] + phosphatidylcholine (1-16:1, 2-16:1) [endoplasmic reticulum membrane] + 0.080221 prot_P40345 [cytoplasm] -> triglyceride (1-18:1, 2-18:1, 3-16:1) [endoplasmic reticulum membrane] + 1-acylglycerophosphocholine (16:1) [endoplasmic reticulum membrane] | several | - | LRO1 | -
r_3007_REVNo1: PC (1-18:1, 2-16:1) diacylglycerol (1-18:1, 2-18:1) acyltransferase, ER membrane (reversible) (No1) | triglyceride (1-18:1, 2-18:1, 3-16:1) [endoplasmic reticulum membrane] + 1-acylglycerophosphocholine (18:1) [endoplasmic reticulum membrane] + 0.080221 prot_P40345 [cytoplasm] -> diglyceride (1-18:1, 2-18:1) [endoplasmic reticulum membrane] + phosphatidylcholine (1-18:1, 2-16:1) [endoplasmic reticulum membrane] | several | - | LRO1 | -
r_3006No1: PC (1-18:0, 2-16:1) diacylglycerol (1-18:1, 2-18:1) acyltransferase, ER membrane (No1) | diglyceride (1-18:1, 2-18:1) [endoplasmic reticulum membrane] + phosphatidylcholine (1-18:0, 2-16:1) [endoplasmic reticulum membrane] + 0.080221 prot_P40345 [cytoplasm] -> triglyceride (1-18:1, 2-18:1, 3-16:1) [endoplasmic reticulum membrane] + 1-acylglycerophosphocholine (18:0) [endoplasmic reticulum membrane] | several | - | LRO1 | -
r_3010_REVNo1: PC (1-18:0, 2-18:1) diacylglycerol (1-18:1, 2-18:1) acyltransferase, ER membrane (reversible) (No1) | triglyceride (1-18:1, 2-18:1, 3-18:1) [endoplasmic reticulum membrane] + 1-acylglycerophosphocholine (18:0) [endoplasmic reticulum membrane] + 0.080221 prot_P40345 [cytoplasm] -> diglyceride (1-18:1, 2-18:1) [endoplasmic reticulum membrane] + phosphatidylcholine (1-18:0, 2-18:1) [endoplasmic reticulum membrane] | several | - | LRO1 | -
r_3007No1: PC (1-18:1, 2-16:1) diacylglycerol (1-18:1, 2-18:1) acyltransferase, ER membrane (No1) | diglyceride (1-18:1, 2-18:1) [endoplasmic reticulum membrane] + phosphatidylcholine (1-18:1, 2-16:1) [endoplasmic reticulum membrane] + 0.080221 prot_P40345 [cytoplasm] -> triglyceride (1-18:1, 2-18:1, 3-16:1) [endoplasmic reticulum membrane] + 1-acylglycerophosphocholine (18:1) [endoplasmic reticulum membrane] | several | - | LRO1 | -
r_3011_REVNo1: PC (1-18:1, 2-18:1) diacylglycerol (1-18:1, 2-18:1) acyltransferase, ER membrane (reversible) (No1) | triglyceride (1-18:1, 2-18:1, 3-18:1) [endoplasmic reticulum membrane] + 1-acylglycerophosphocholine (18:1) [endoplasmic reticulum membrane] + 0.080221 prot_P40345 [cytoplasm] -> diglyceride (1-18:1, 2-18:1) [endoplasmic reticulum membrane] + phosphatidylcholine (1-18:1, 2-18:1) [endoplasmic reticulum membrane] | several | - | LRO1 | -